Sulfur metabolism in Indolivaga capnocytophagoides
Subsystem of 45254.7 (emmamglass/ProbioticsAndWomensHealth), a genome-scale metabolic model of Indolivaga capnocytophagoides. It holds 4 reactions and 7 genes.
The model file names no subsystems; reactions are grouped by the subsystem or pathway that their identifiers have in BiGG, VMH, KEGG or MetaCyc, so a group may be only a fragment of its pathway.
Identifiers like dys:G7050_04910 are KEGG genes, often of other species, which seem to stand in for this genome's matching genes.

reaction | equation | compartment | EC | gene rule | PMID
rxn33222_c: 3'-Phospho-5'-Adenylyl Sulfate 3'-Phosphohydrolase | H2O + 3-phosphoadenylylsulfate → Phosphate + APS | cytosol | 3.1.3.7 | dys:G7050_04910 | -
rxn33736_c: Phosphoadenylyl-Sulfate Reductase (Thioredoxin) | 3-phosphoadenylylsulfate + trdrd ⇌ Adenosine 3-5-bisphosphate + H+ + Sulfite + trdox | cytosol | 1.8.4.8 | mif:Metin_0436 or aps:CFPG_282 or rop:ROP_pROB01-00800 | -
rxn32796_c: Sulfite Reductase (Ferredoxin) | 6 H+ + Sulfite + 6 Reducedferredoxin ⇌ 3 H2O + H2S + 6 Oxidizedferredoxin | cytosol | 1.8.7.1 | hhl:Halha_2341 or ppn:Palpr_1617 | -
rxn01416_c: thiosulfate:cyanide sulfurtranserase | HCN + H2S2O3 ⇌ Thiocyanate + H+ + Sulfite | cytosol | 2.8.1.1 | dys:G7050_16965 | -

Genes: dys:G7050_04910, hhl:Halha_2341, ppn:Palpr_1617, mif:Metin_0436, aps:CFPG_282, rop:ROP_pROB01-00800, dys:G7050_16965